One subsystem of HMR_ecModel (SysBioChalmers/EnzymeConstrained_humanModels), a genome-scale metabolic model of an organism or community that the file does not name: 23767 reactions (part 87 of 108).
The model file names no subsystems; reactions are grouped by the subsystem or pathway that their identifiers have in BiGG, VMH, KEGG or MetaCyc, so a group may be only a fragment of its pathway.

reaction | equation | compartment | EC | gene rule | PMID
(reversible) (No2) | 8.46883e-05 prot_O75575 [extracellular] + pmet_HMR_3813_REV [cytosol] -> arginine [cytosol] + fumarate [cytosol] | several | - | - | -
(reversible) (No1) | 4.14594e-07 prot_P17174 [extracellular] + pmet_HMR_3829_REV [cytosol] -> AKG [cytosol] + aspartate [cytosol] | several | - | - | -
(reversible) (No2) | 2.24739e-07 prot_Q8NHS2 [extracellular] + pmet_HMR_3829_REV [cytosol] -> AKG [cytosol] + aspartate [cytosol] | several | - | - | -
(reversible) (No1) | 2.39464e-06 prot_P45381 [extracellular] + pmet_HMR_6969_REV [cytosol] -> H2O [cytosol] + N-acetyl-L-asparagine [cytosol] | several | - | - | -
(reversible) (No2) | 9.16758e-05 prot_Q96HD9 [extracellular] + pmet_HMR_6969_REV [cytosol] -> H2O [cytosol] + N-acetyl-L-asparagine [cytosol] | several | - | - | -
(reversible) (No1) | 1.51791e-05 prot_O75223 [extracellular] + pmet_HMR_6971_REV [cytosol] -> (S)-2-aminobutanoate [cytosol] + 5-oxoproline [cytosol] | several | - | - | -
(reversible) (No2) | 1.51791e-05 prot_Q9BVM4 [extracellular] + pmet_HMR_6971_REV [cytosol] -> (S)-2-aminobutanoate [cytosol] + 5-oxoproline [cytosol] | several | - | - | -
(reversible) (No1) | 1.51791e-05 prot_O75223 [extracellular] + pmet_HMR_6972_REV [cytosol] -> 5-oxoproline [cytosol] + GSH [cytosol] | several | - | - | -
(reversible) (No2) | 1.51791e-05 prot_Q9BVM4 [extracellular] + pmet_HMR_6972_REV [cytosol] -> 5-oxoproline [cytosol] + GSH [cytosol] | several | - | - | -
(reversible) (No1) | 8.29187e-06 prot_O43272 [extracellular] + pmet_HMR_3838_REV [mitochondria] -> 1-pyrroline-5-carboxylate [mitochondria] + ubiquinol [mitochondria] | several | - | - | -
(reversible) (No2) | 8.29187e-06 prot_Q9UF12 [extracellular] + pmet_HMR_3838_REV [mitochondria] -> 1-pyrroline-5-carboxylate [mitochondria] + ubiquinol [mitochondria] | several | - | - | -
(reversible) (No1) | 2.89352e-06 prot_P60321 [extracellular] + pmet_HMR_4190_REV [cytosol] -> arginine [cytosol] + H+ [cytosol] + NADPH [cytosol] + O2 [cytosol] | several | - | - | -
(reversible) (No2) | 2.89352e-06 prot_Q8WY41 [extracellular] + pmet_HMR_4190_REV [cytosol] -> arginine [cytosol] + H+ [cytosol] + NADPH [cytosol] + O2 [cytosol] | several | - | - | -
(reversible) (No3) | 2.89352e-06 prot_P60323 [extracellular] + pmet_HMR_4190_REV [cytosol] -> arginine [cytosol] + H+ [cytosol] + NADPH [cytosol] + O2 [cytosol] | several | - | - | -
(reversible) (No1) | 0.000149343 prot_P21673 [extracellular] + pmet_HMR_6929_REV [cytosol] -> CoA [cytosol] + N1-acetylspermine [cytosol] | several | - | - | -
(reversible) (No2) | 0.000149343 prot_Q96F10 [extracellular] + pmet_HMR_6929_REV [cytosol] -> CoA [cytosol] + N1-acetylspermine [cytosol] | several | - | - | -
(reversible) (No1) | 0.000149343 prot_P21673 [extracellular] + pmet_HMR_6930_REV [peroxisome] -> CoA [peroxisome] + N1-acetylspermine [peroxisome] | several | - | - | -
(reversible) (No2) | 0.000149343 prot_Q96F10 [extracellular] + pmet_HMR_6930_REV [peroxisome] -> CoA [peroxisome] + N1-acetylspermine [peroxisome] | several | - | - | -
(reversible) (No1) | 0.000301277 prot_P21673 [extracellular] + pmet_HMR_6938_REV [cytosol] -> CoA [cytosol] + N1-acetylspermidine [cytosol] | several | - | - | -
(reversible) (No2) | 0.000301277 prot_Q96F10 [extracellular] + pmet_HMR_6938_REV [cytosol] -> CoA [cytosol] + N1-acetylspermidine [cytosol] | several | - | - | -
(reversible) (No1) | 0.000301277 prot_P21673 [extracellular] + pmet_HMR_6939_REV [peroxisome] -> CoA [peroxisome] + N1-acetylspermidine [peroxisome] | several | - | - | -
(reversible) (No2) | 0.000301277 prot_Q96F10 [extracellular] + pmet_HMR_6939_REV [peroxisome] -> CoA [peroxisome] + N1-acetylspermidine [peroxisome] | several | - | - | -
(reversible) (No1) | 1.39587e-06 prot_Q96K12 [extracellular] + pmet_HMR_6973_REV [cytosol] -> H+ [cytosol] + NADH [cytosol] + spermic acid 1 [cytosol] | several | - | - | -
(reversible) (No2) | 1.39587e-06 prot_Q9H2A2 [extracellular] + pmet_HMR_6973_REV [cytosol] -> H+ [cytosol] + NADH [cytosol] + spermic acid 1 [cytosol] | several | - | - | -
(reversible) (No3) | 1.39587e-06 prot_Q8WVX9 [extracellular] + pmet_HMR_6973_REV [cytosol] -> H+ [cytosol] + NADH [cytosol] + spermic acid 1 [cytosol] | several | - | - | -
(reversible) (No1) | 6.66134e-07 prot_P06732 [extracellular] + pmet_HMR_8427_REV [mitochondria] -> ADP [mitochondria] + creatine-phosphate [mitochondria] + 2 H+ [mitochondria] | several | - | - | -
(reversible) (No2) | 6.66134e-07 prot_P17540 [extracellular] + pmet_HMR_8427_REV [mitochondria] -> ADP [mitochondria] + creatine-phosphate [mitochondria] + 2 H+ [mitochondria] | several | - | - | -
(reversible) (No3) | 6.66134e-07 prot_P12277 [extracellular] + pmet_HMR_8427_REV [mitochondria] -> ADP [mitochondria] + creatine-phosphate [mitochondria] + 2 H+ [mitochondria] | several | - | - | -
(reversible) (No4) | 6.66134e-07 prot_P12532 [extracellular] + pmet_HMR_8427_REV [mitochondria] -> ADP [mitochondria] + creatine-phosphate [mitochondria] + 2 H+ [mitochondria] | several | - | - | -
(reversible) (No1) | 8.68056e-05 prot_Q6IB77 [extracellular] + pmet_HMR_3750_REV [mitochondria] -> CoA [mitochondria] + isobutyrylglycine [mitochondria] | several | - | - | -
(reversible) (No2) | 8.68056e-05 prot_Q8WU03 [extracellular] + pmet_HMR_3750_REV [mitochondria] -> CoA [mitochondria] + isobutyrylglycine [mitochondria] | several | - | - | -
(reversible) (No3) | 9.92063e-06 prot_Q969I3 [extracellular] + pmet_HMR_3750_REV [mitochondria] -> CoA [mitochondria] + isobutyrylglycine [mitochondria] | several | - | - | -
(reversible) (No1) | 8.68056e-05 prot_Q6IB77 [extracellular] + pmet_HMR_3771_REV [mitochondria] -> CoA [mitochondria] + isovalerylglycine [mitochondria] | several | - | - | -
(reversible) (No2) | 8.68056e-05 prot_Q8WU03 [extracellular] + pmet_HMR_3771_REV [mitochondria] -> CoA [mitochondria] + isovalerylglycine [mitochondria] | several | - | - | -
(reversible) (No3) | 1.79211e-05 prot_Q969I3 [extracellular] + pmet_HMR_3771_REV [mitochondria] -> CoA [mitochondria] + isovalerylglycine [mitochondria] | several | - | - | -
(reversible) (No1) | 8.68056e-05 prot_Q6IB77 [extracellular] + pmet_HMR_3772_REV [mitochondria] -> 3-methylcrotonoylglycine [mitochondria] + CoA [mitochondria] | several | - | - | -
(reversible) (No2) | 8.68056e-05 prot_Q8WU03 [extracellular] + pmet_HMR_3772_REV [mitochondria] -> 3-methylcrotonoylglycine [mitochondria] + CoA [mitochondria] | several | - | - | -
(reversible) (No3) | 0.0138889 prot_Q969I3 [extracellular] + pmet_HMR_3772_REV [mitochondria] -> 3-methylcrotonoylglycine [mitochondria] + CoA [mitochondria] | several | - | - | -
(reversible) (No1) | 3.41607e-05 prot_Q6IB77 [extracellular] + pmet_HMR_3782_REV [mitochondria] -> 2-methylbutyryl-CoA [mitochondria] + glycine [mitochondria] | several | - | - | -
(reversible) (No2) | 3.41607e-05 prot_Q8WU03 [extracellular] + pmet_HMR_3782_REV [mitochondria] -> 2-methylbutyryl-CoA [mitochondria] + glycine [mitochondria] | several | - | - | -
(reversible) (No3) | 5.35217e-08 prot_Q969I3 [extracellular] + pmet_HMR_3782_REV [mitochondria] -> 2-methylbutyryl-CoA [mitochondria] + glycine [mitochondria] | several | - | - | -
(reversible) (No1) | 1.12872e-07 prot_O43175 [extracellular] + pmet_HMR_3839_REV [cytosol] -> 3-phospho-D-glycerate [cytosol] + NAD+ [cytosol] | several | - | - | -
(reversible) (No2) | 1.12872e-07 prot_Q8NBM4 [extracellular] + pmet_HMR_3839_REV [cytosol] -> 3-phospho-D-glycerate [cytosol] + NAD+ [cytosol] | several | - | - | -
(reversible) (No1) | 0.0138889 prot_P13196 [extracellular] + pmet_HMR_3939_REV [mitochondria] -> 2-amino-3-oxoadipate [mitochondria] + CoA [mitochondria] | several | - | - | -
(reversible) (No2) | 0.0138889 prot_P22557 [extracellular] + pmet_HMR_3939_REV [mitochondria] -> 2-amino-3-oxoadipate [mitochondria] + CoA [mitochondria] | several | - | - | -
(reversible) (No3) | 0.0138889 prot_Q9UBL6 [extracellular] + pmet_HMR_3939_REV [mitochondria] -> 2-amino-3-oxoadipate [mitochondria] + CoA [mitochondria] | several | - | - | -
(reversible) (No1) | 5.74752e-07 prot_P06732 [extracellular] + pmet_HMR_4584_REV [cytosol] -> ATP [cytosol] + creatine [cytosol] | several | - | - | -
(reversible) (No2) | 5.74752e-07 prot_P17540 [extracellular] + pmet_HMR_4584_REV [cytosol] -> ATP [cytosol] + creatine [cytosol] | several | - | - | -
(reversible) (No3) | 5.74752e-07 prot_P12277 [extracellular] + pmet_HMR_4584_REV [cytosol] -> ATP [cytosol] + creatine [cytosol] | several | - | - | -
(reversible) (No4) | 5.74752e-07 prot_P12532 [extracellular] + pmet_HMR_4584_REV [cytosol] -> ATP [cytosol] + creatine [cytosol] | several | - | - | -
(reversible) (No1) | 0.000925926 prot_Q8NCN5 [extracellular] + pmet_HMR_4700_REV [cytosol] -> formaldehyde [cytosol] + H+ [cytosol] + NADPH [cytosol] + sarcosine [cytosol] | several | - | - | -
(reversible) (No2) | 0.000925926 prot_Q9UI17 [extracellular] + pmet_HMR_4700_REV [cytosol] -> formaldehyde [cytosol] + H+ [cytosol] + NADPH [cytosol] + sarcosine [cytosol] | several | - | - | -
(reversible) (No1) | 2.41546e-07 prot_P36269 [extracellular] + pmet_HMR_4937_REV [cytosol] -> alanine [cytosol] + GSH [cytosol] | several | - | - | -
(reversible) (No2) | 2.41546e-07 prot_P19440 [extracellular] + pmet_HMR_4937_REV [cytosol] -> alanine [cytosol] + GSH [cytosol] | several | - | - | -
(reversible) (No3) | 2.41546e-07 prot_Q14390 [extracellular] + pmet_HMR_4937_REV [cytosol] -> alanine [cytosol] + GSH [cytosol] | several | - | - | -
(reversible) (No4) | 2.41546e-07 prot_Q9UJ14 [extracellular] + pmet_HMR_4937_REV [cytosol] -> alanine [cytosol] + GSH [cytosol] | several | - | - | -
(reversible) (No5) | 2.41546e-07 prot_P36268 [extracellular] + pmet_HMR_4937_REV [cytosol] -> alanine [cytosol] + GSH [cytosol] | several | - | - | -
(reversible) (No6) | 2.41546e-07 prot_Q6P531 [extracellular] + pmet_HMR_4937_REV [cytosol] -> alanine [cytosol] + GSH [cytosol] | several | - | - | -
(reversible) (No1) | 3.08985e-07 prot_P09622 [extracellular] + pmet_HMR_6409_REV [mitochondria] -> H+ [mitochondria] + lipoamide [mitochondria] + NADH [mitochondria] | several | - | - | -
(reversible) (No2) | 3.08985e-07 prot_P23434 [extracellular] + pmet_HMR_6409_REV [mitochondria] -> H+ [mitochondria] + lipoamide [mitochondria] + NADH [mitochondria] | several | - | - | -
(reversible) (No3) | 1.32908e-05 prot_P48728 [extracellular] + pmet_HMR_6409_REV [mitochondria] -> H+ [mitochondria] + lipoamide [mitochondria] + NADH [mitochondria] | several | - | - | -
(reversible) (No4) | 4.56871e-05 prot_P23378 [extracellular] + pmet_HMR_6409_REV [mitochondria] -> H+ [mitochondria] + lipoamide [mitochondria] + NADH [mitochondria] | several | - | - | -
(reversible) (No1) | 4.83933e-07 prot_P09622 [extracellular] + pmet_HMR_8437_REV [mitochondria] -> H+ [mitochondria] + lipoylprotein [mitochondria] + NADH [mitochondria] | several | - | - | -
(reversible) (No2) | 4.83933e-07 prot_P23434 [extracellular] + pmet_HMR_8437_REV [mitochondria] -> H+ [mitochondria] + lipoylprotein [mitochondria] + NADH [mitochondria] | several | - | - | -
(reversible) (No3) | 1.32908e-05 prot_P48728 [extracellular] + pmet_HMR_8437_REV [mitochondria] -> H+ [mitochondria] + lipoylprotein [mitochondria] + NADH [mitochondria] | several | - | - | -
(reversible) (No4) | 4.56871e-05 prot_P23378 [extracellular] + pmet_HMR_8437_REV [mitochondria] -> H+ [mitochondria] + lipoylprotein [mitochondria] + NADH [mitochondria] | several | - | - | -
(reversible) (No1) | 7.21501e-06 prot_P41227 [extracellular] + pmet_HMR_4426_REV [cytosol] -> acetylcarnosine [cytosol] + CoA [cytosol] | several | - | - | -
(reversible) (No2) | 7.21501e-06 prot_Q9H7X0 [extracellular] + pmet_HMR_4426_REV [cytosol] -> acetylcarnosine [cytosol] + CoA [cytosol] | several | - | - | -
(reversible) (No3) | 7.21501e-06 prot_Q147X3 [extracellular] + pmet_HMR_4426_REV [cytosol] -> acetylcarnosine [cytosol] + CoA [cytosol] | several | - | - | -
(reversible) (No4) | 7.21501e-06 prot_Q9BSU3 [extracellular] + pmet_HMR_4426_REV [cytosol] -> acetylcarnosine [cytosol] + CoA [cytosol] | several | - | - | -
(reversible) (No5) | 7.21501e-06 prot_Q9BXJ9 [extracellular] + pmet_HMR_4426_REV [cytosol] -> acetylcarnosine [cytosol] + CoA [cytosol] | several | - | - | -
(reversible) (No6) | 7.21501e-06 prot_P61599 [extracellular] + pmet_HMR_4426_REV [cytosol] -> acetylcarnosine [cytosol] + CoA [cytosol] | several | - | - | -
(reversible) (No1) | 1.66135e-07 prot_Q8IXJ6 [extracellular] + pmet_HMR_5336_REV [cytosol] -> 2 H+ [cytosol] + H2O [cytosol] + S-[2-carboxy-1-(1H-imidazol-4-yl)ethyl]glutathione [cytosol] | several | - | - | -
(reversible) (No2) | 1.66135e-07 prot_Q8N6T7 [extracellular] + pmet_HMR_5336_REV [cytosol] -> 2 H+ [cytosol] + H2O [cytosol] + S-[2-carboxy-1-(1H-imidazol-4-yl)ethyl]glutathione [cytosol] | several | - | - | -
(reversible) (No3) | 1.66135e-07 prot_Q9NUN7 [extracellular] + pmet_HMR_5336_REV [cytosol] -> 2 H+ [cytosol] + H2O [cytosol] + S-[2-carboxy-1-(1H-imidazol-4-yl)ethyl]glutathione [cytosol] | several | - | - | -
(reversible) (No4) | 1.66135e-07 prot_Q96EB6 [extracellular] + pmet_HMR_5336_REV [cytosol] -> 2 H+ [cytosol] + H2O [cytosol] + S-[2-carboxy-1-(1H-imidazol-4-yl)ethyl]glutathione [cytosol] | several | - | - | -
(reversible) (No5) | 1.66135e-07 prot_Q9NXA8 [extracellular] + pmet_HMR_5336_REV [cytosol] -> 2 H+ [cytosol] + H2O [cytosol] + S-[2-carboxy-1-(1H-imidazol-4-yl)ethyl]glutathione [cytosol] | several | - | - | -
(reversible) (No6) | 1.66135e-07 prot_Q9Y530 [extracellular] + pmet_HMR_5336_REV [cytosol] -> 2 H+ [cytosol] + H2O [cytosol] + S-[2-carboxy-1-(1H-imidazol-4-yl)ethyl]glutathione [cytosol] | several | - | - | -
(reversible) (No7) | 9.16758e-05 prot_Q96HD9 [extracellular] + pmet_HMR_5336_REV [cytosol] -> 2 H+ [cytosol] + H2O [cytosol] + S-[2-carboxy-1-(1H-imidazol-4-yl)ethyl]glutathione [cytosol] | several | - | - | -
(reversible) (No8) | 1.66135e-07 prot_Q9BQ69 [extracellular] + pmet_HMR_5336_REV [cytosol] -> 2 H+ [cytosol] + H2O [cytosol] + S-[2-carboxy-1-(1H-imidazol-4-yl)ethyl]glutathione [cytosol] | several | - | - | -
(reversible) (No9) | 1.66135e-07 prot_Q02083 [extracellular] + pmet_HMR_5336_REV [cytosol] -> 2 H+ [cytosol] + H2O [cytosol] + S-[2-carboxy-1-(1H-imidazol-4-yl)ethyl]glutathione [cytosol] | several | - | - | -
(reversible) (No10) | 1.66135e-07 prot_Q9NTG7 [extracellular] + pmet_HMR_5336_REV [cytosol] -> 2 H+ [cytosol] + H2O [cytosol] + S-[2-carboxy-1-(1H-imidazol-4-yl)ethyl]glutathione [cytosol] | several | - | - | -
(reversible) (No11) | 1.66135e-07 prot_Q96HA8 [extracellular] + pmet_HMR_5336_REV [cytosol] -> 2 H+ [cytosol] + H2O [cytosol] + S-[2-carboxy-1-(1H-imidazol-4-yl)ethyl]glutathione [cytosol] | several | - | - | -
(reversible) (No12) | 1.66135e-07 prot_Q96AB6 [extracellular] + pmet_HMR_5336_REV [cytosol] -> 2 H+ [cytosol] + H2O [cytosol] + S-[2-carboxy-1-(1H-imidazol-4-yl)ethyl]glutathione [cytosol] | several | - | - | -
(reversible) (No13) | 1.66135e-07 prot_A1Z1Q3 [extracellular] + pmet_HMR_5336_REV [cytosol] -> 2 H+ [cytosol] + H2O [cytosol] + S-[2-carboxy-1-(1H-imidazol-4-yl)ethyl]glutathione [cytosol] | several | - | - | -
(reversible) (No14) | 1.66135e-07 prot_Q9NRC8 [extracellular] + pmet_HMR_5336_REV [cytosol] -> 2 H+ [cytosol] + H2O [cytosol] + S-[2-carboxy-1-(1H-imidazol-4-yl)ethyl]glutathione [cytosol] | several | - | - | -
(reversible) (No1) | 2.89352e-08 prot_Q12887 [extracellular] + pmet_HMR_5337_REV [cytosol] -> GSH [cytosol] + urocanate [cytosol] | several | - | - | -
(reversible) (No2) | 2.89352e-08 prot_Q4LE39 [extracellular] + pmet_HMR_5337_REV [cytosol] -> GSH [cytosol] + urocanate [cytosol] | several | - | - | -
(reversible) (No3) | 2.89352e-08 prot_Q86SQ9 [extracellular] + pmet_HMR_5337_REV [cytosol] -> GSH [cytosol] + urocanate [cytosol] | several | - | - | -
(reversible) (No4) | 2.89352e-08 prot_Q9Y5Z9 [extracellular] + pmet_HMR_5337_REV [cytosol] -> GSH [cytosol] + urocanate [cytosol] | several | - | - | -
(reversible) (No5) | 2.89352e-08 prot_Q53H54 [extracellular] + pmet_HMR_5337_REV [cytosol] -> GSH [cytosol] + urocanate [cytosol] | several | - | - | -
(reversible) (No1) | 5.86029e-06 prot_Q8IXJ6 [extracellular] + pmet_HMR_5339_REV [cytosol] -> H2O [cytosol] + N-acetyl-S-[2-carboxy-1-(1H-imidazol-4-yl)ethyl]-L-cysteine [cytosol] | several | - | - | -
(reversible) (No2) | 5.86029e-06 prot_Q8N6T7 [extracellular] + pmet_HMR_5339_REV [cytosol] -> H2O [cytosol] + N-acetyl-S-[2-carboxy-1-(1H-imidazol-4-yl)ethyl]-L-cysteine [cytosol] | several | - | - | -
(reversible) (No3) | 5.86029e-06 prot_Q9NUN7 [extracellular] + pmet_HMR_5339_REV [cytosol] -> H2O [cytosol] + N-acetyl-S-[2-carboxy-1-(1H-imidazol-4-yl)ethyl]-L-cysteine [cytosol] | several | - | - | -
(reversible) (No4) | 5.86029e-06 prot_Q96EB6 [extracellular] + pmet_HMR_5339_REV [cytosol] -> H2O [cytosol] + N-acetyl-S-[2-carboxy-1-(1H-imidazol-4-yl)ethyl]-L-cysteine [cytosol] | several | - | - | -
(reversible) (No5) | 5.86029e-06 prot_Q9NXA8 [extracellular] + pmet_HMR_5339_REV [cytosol] -> H2O [cytosol] + N-acetyl-S-[2-carboxy-1-(1H-imidazol-4-yl)ethyl]-L-cysteine [cytosol] | several | - | - | -
(reversible) (No6) | 5.86029e-06 prot_Q9Y530 [extracellular] + pmet_HMR_5339_REV [cytosol] -> H2O [cytosol] + N-acetyl-S-[2-carboxy-1-(1H-imidazol-4-yl)ethyl]-L-cysteine [cytosol] | several | - | - | -
(reversible) (No7) | 9.16758e-05 prot_Q96HD9 [extracellular] + pmet_HMR_5339_REV [cytosol] -> H2O [cytosol] + N-acetyl-S-[2-carboxy-1-(1H-imidazol-4-yl)ethyl]-L-cysteine [cytosol] | several | - | - | -
(reversible) (No8) | 5.86029e-06 prot_Q9BQ69 [extracellular] + pmet_HMR_5339_REV [cytosol] -> H2O [cytosol] + N-acetyl-S-[2-carboxy-1-(1H-imidazol-4-yl)ethyl]-L-cysteine [cytosol] | several | - | - | -
(reversible) (No9) | 5.86029e-06 prot_Q02083 [extracellular] + pmet_HMR_5339_REV [cytosol] -> H2O [cytosol] + N-acetyl-S-[2-carboxy-1-(1H-imidazol-4-yl)ethyl]-L-cysteine [cytosol] | several | - | - | -
(reversible) (No10) | 5.86029e-06 prot_Q9NTG7 [extracellular] + pmet_HMR_5339_REV [cytosol] -> H2O [cytosol] + N-acetyl-S-[2-carboxy-1-(1H-imidazol-4-yl)ethyl]-L-cysteine [cytosol] | several | - | - | -
(reversible) (No11) | 5.86029e-06 prot_Q96HA8 [extracellular] + pmet_HMR_5339_REV [cytosol] -> H2O [cytosol] + N-acetyl-S-[2-carboxy-1-(1H-imidazol-4-yl)ethyl]-L-cysteine [cytosol] | several | - | - | -
(reversible) (No12) | 5.86029e-06 prot_Q96AB6 [extracellular] + pmet_HMR_5339_REV [cytosol] -> H2O [cytosol] + N-acetyl-S-[2-carboxy-1-(1H-imidazol-4-yl)ethyl]-L-cysteine [cytosol] | several | - | - | -
(reversible) (No13) | 5.86029e-06 prot_A1Z1Q3 [extracellular] + pmet_HMR_5339_REV [cytosol] -> H2O [cytosol] + N-acetyl-S-[2-carboxy-1-(1H-imidazol-4-yl)ethyl]-L-cysteine [cytosol] | several | - | - | -
(reversible) (No14) | 5.86029e-06 prot_Q9NRC8 [extracellular] + pmet_HMR_5339_REV [cytosol] -> H2O [cytosol] + N-acetyl-S-[2-carboxy-1-(1H-imidazol-4-yl)ethyl]-L-cysteine [cytosol] | several | - | - | -
(reversible) (No1) | 0.0455373 prot_Q8IZD2 [extracellular] + pmet_HMR_4241_REV [nucleus] -> histone-N6-methyl-L-lysine [nucleus] + SAH [nucleus] | several | - | - | -
(reversible) (No2) | 0.0455373 prot_Q8NEZ4 [extracellular] + pmet_HMR_4241_REV [nucleus] -> histone-N6-methyl-L-lysine [nucleus] + SAH [nucleus] | several | - | - | -
(reversible) (No3) | 0.0455373 prot_O15047 [extracellular] + pmet_HMR_4241_REV [nucleus] -> histone-N6-methyl-L-lysine [nucleus] + SAH [nucleus] | several | - | - | -
(reversible) (No4) | 0.0455373 prot_O43463 [extracellular] + pmet_HMR_4241_REV [nucleus] -> histone-N6-methyl-L-lysine [nucleus] + SAH [nucleus] | several | - | - | -
(reversible) (No5) | 0.0455373 prot_Q8TEK3 [extracellular] + pmet_HMR_4241_REV [nucleus] -> histone-N6-methyl-L-lysine [nucleus] + SAH [nucleus] | several | - | - | -
(reversible) (No6) | 0.0455373 prot_Q15910 [extracellular] + pmet_HMR_4241_REV [nucleus] -> histone-N6-methyl-L-lysine [nucleus] + SAH [nucleus] | several | - | - | -
(reversible) (No7) | 0.0455373 prot_Q92800 [extracellular] + pmet_HMR_4241_REV [nucleus] -> histone-N6-methyl-L-lysine [nucleus] + SAH [nucleus] | several | - | - | -
(reversible) (No8) | 0.0455373 prot_O96028 [extracellular] + pmet_HMR_4241_REV [nucleus] -> histone-N6-methyl-L-lysine [nucleus] + SAH [nucleus] | several | - | - | -
(reversible) (No9) | 0.0455373 prot_Q4FZB7 [extracellular] + pmet_HMR_4241_REV [nucleus] -> histone-N6-methyl-L-lysine [nucleus] + SAH [nucleus] | several | - | - | -
(reversible) (No10) | 0.0455373 prot_Q9NR48 [extracellular] + pmet_HMR_4241_REV [nucleus] -> histone-N6-methyl-L-lysine [nucleus] + SAH [nucleus] | several | - | - | -
(reversible) (No11) | 0.0455373 prot_Q03164 [extracellular] + pmet_HMR_4241_REV [nucleus] -> histone-N6-methyl-L-lysine [nucleus] + SAH [nucleus] | several | - | - | -
(reversible) (No12) | 0.0455373 prot_Q86Y97 [extracellular] + pmet_HMR_4241_REV [nucleus] -> histone-N6-methyl-L-lysine [nucleus] + SAH [nucleus] | several | - | - | -
(reversible) (No13) | 0.0455373 prot_Q96T68 [extracellular] + pmet_HMR_4241_REV [nucleus] -> histone-N6-methyl-L-lysine [nucleus] + SAH [nucleus] | several | - | - | -
(reversible) (No14) | 0.0455373 prot_Q9UPS6 [extracellular] + pmet_HMR_4241_REV [nucleus] -> histone-N6-methyl-L-lysine [nucleus] + SAH [nucleus] | several | - | - | -
(reversible) (No15) | 0.0455373 prot_Q15047 [extracellular] + pmet_HMR_4241_REV [nucleus] -> histone-N6-methyl-L-lysine [nucleus] + SAH [nucleus] | several | - | - | -
(reversible) (No16) | 0.0455373 prot_Q8WTS6 [extracellular] + pmet_HMR_4241_REV [nucleus] -> histone-N6-methyl-L-lysine [nucleus] + SAH [nucleus] | several | - | - | -
(reversible) (No17) | 0.0455373 prot_Q9BZ95 [extracellular] + pmet_HMR_4241_REV [nucleus] -> histone-N6-methyl-L-lysine [nucleus] + SAH [nucleus] | several | - | - | -
(reversible) (No18) | 0.0455373 prot_Q9H5I1 [extracellular] + pmet_HMR_4241_REV [nucleus] -> histone-N6-methyl-L-lysine [nucleus] + SAH [nucleus] | several | - | - | -
(reversible) (No19) | 0.0455373 prot_Q96L73 [extracellular] + pmet_HMR_4241_REV [nucleus] -> histone-N6-methyl-L-lysine [nucleus] + SAH [nucleus] | several | - | - | -
(reversible) (No20) | 0.0455373 prot_O14686 [extracellular] + pmet_HMR_4241_REV [nucleus] -> histone-N6-methyl-L-lysine [nucleus] + SAH [nucleus] | several | - | - | -
(reversible) (No21) | 2.20109e-08 prot_Q53H47 [extracellular] + pmet_HMR_4241_REV [nucleus] -> histone-N6-methyl-L-lysine [nucleus] + SAH [nucleus] | several | - | - | -
(reversible) (No22) | 3.15657e-06 prot_Q9H9B1 [extracellular] + pmet_HMR_4241_REV [nucleus] -> histone-N6-methyl-L-lysine [nucleus] + SAH [nucleus] | several | - | - | -
(reversible) (No23) | 0.0455373 prot_Q9BYW2 [extracellular] + pmet_HMR_4241_REV [nucleus] -> histone-N6-methyl-L-lysine [nucleus] + SAH [nucleus] | several | - | - | -
(reversible) (No24) | 3.15657e-06 prot_Q9NQR1 [extracellular] + pmet_HMR_4241_REV [nucleus] -> histone-N6-methyl-L-lysine [nucleus] + SAH [nucleus] | several | - | - | -
(reversible) (No25) | 0.0455373 prot_Q9H7B4 [extracellular] + pmet_HMR_4241_REV [nucleus] -> histone-N6-methyl-L-lysine [nucleus] + SAH [nucleus] | several | - | - | -
(reversible) (No26) | 3.15657e-06 prot_Q96KQ7 [extracellular] + pmet_HMR_4241_REV [nucleus] -> histone-N6-methyl-L-lysine [nucleus] + SAH [nucleus] | several | - | - | -
(reversible) (No1) | 2.01288e-05 prot_Q6UVY6 [extracellular] + pmet_HMR_4740_REV [cytosol] -> 1-piperideine-6-carboxylate [cytosol] + H2O [cytosol] | several | - | - | -
(reversible) (No2) | 2.29568e-06 prot_P09172 [extracellular] + pmet_HMR_4740_REV [cytosol] -> 1-piperideine-6-carboxylate [cytosol] + H2O [cytosol] | several | - | - | -
(reversible) (No1) | 7.15922e-06 prot_P43353 [extracellular] + pmet_HMR_4686_REV [cytosol] -> H+ [cytosol] + NADPH [cytosol] + phenylacetate [cytosol] | several | - | - | -
(reversible) (No2) | 7.15922e-06 prot_P30838 [extracellular] + pmet_HMR_4686_REV [cytosol] -> H+ [cytosol] + NADPH [cytosol] + phenylacetate [cytosol] | several | - | - | -
(reversible) (No3) | 7.15922e-06 prot_P48448 [extracellular] + pmet_HMR_4686_REV [cytosol] -> H+ [cytosol] + NADPH [cytosol] + phenylacetate [cytosol] | several | - | - | -
(reversible) (No4) | 7.15922e-06 prot_P47895 [extracellular] + pmet_HMR_4686_REV [cytosol] -> H+ [cytosol] + NADPH [cytosol] + phenylacetate [cytosol] | several | - | - | -
(reversible) (No1) | 7.15922e-06 prot_P43353 [extracellular] + pmet_HMR_4687_REV [mitochondria] -> H+ [mitochondria] + NADPH [mitochondria] + phenylacetate [mitochondria] | several | - | - | -
(reversible) (No2) | 7.15922e-06 prot_P30838 [extracellular] + pmet_HMR_4687_REV [mitochondria] -> H+ [mitochondria] + NADPH [mitochondria] + phenylacetate [mitochondria] | several | - | - | -
(reversible) (No3) | 7.15922e-06 prot_P48448 [extracellular] + pmet_HMR_4687_REV [mitochondria] -> H+ [mitochondria] + NADPH [mitochondria] + phenylacetate [mitochondria] | several | - | - | -
(reversible) (No4) | 7.15922e-06 prot_P47895 [extracellular] + pmet_HMR_4687_REV [mitochondria] -> H+ [mitochondria] + NADPH [mitochondria] + phenylacetate [mitochondria] | several | - | - | -
(reversible) (No1) | 0.0072197 prot_Q8IWW8 [extracellular] + pmet_HMR_8530_REV [cytosol] -> formaldehyde [cytosol] + GSH [cytosol] + NAD+ [cytosol] | several | - | - | -
(reversible) (No2) | 1.68759e-07 prot_P28332 [extracellular] + pmet_HMR_8530_REV [cytosol] -> formaldehyde [cytosol] + GSH [cytosol] + NAD+ [cytosol] | several | - | - | -
(reversible) (No3) | 1.68759e-07 prot_P07327 [extracellular] + pmet_HMR_8530_REV [cytosol] -> formaldehyde [cytosol] + GSH [cytosol] + NAD+ [cytosol] | several | - | - | -
(reversible) (No4) | 1.68759e-07 prot_P40394 [extracellular] + pmet_HMR_8530_REV [cytosol] -> formaldehyde [cytosol] + GSH [cytosol] + NAD+ [cytosol] | several | - | - | -
(reversible) (No5) | 1.68759e-07 prot_P00325 [extracellular] + pmet_HMR_8530_REV [cytosol] -> formaldehyde [cytosol] + GSH [cytosol] + NAD+ [cytosol] | several | - | - | -
(reversible) (No6) | 5.44662e-07 prot_P11766 [extracellular] + pmet_HMR_8530_REV [cytosol] -> formaldehyde [cytosol] + GSH [cytosol] + NAD+ [cytosol] | several | - | - | -
(reversible) (No7) | 1.68759e-07 prot_P08319 [extracellular] + pmet_HMR_8530_REV [cytosol] -> formaldehyde [cytosol] + GSH [cytosol] + NAD+ [cytosol] | several | - | - | -
(reversible) (No8) | 1.68759e-07 prot_P00326 [extracellular] + pmet_HMR_8530_REV [cytosol] -> formaldehyde [cytosol] + GSH [cytosol] + NAD+ [cytosol] | several | - | - | -
(reversible) (No1) | 1.52877e-07 prot_Q9BPX1 [extracellular] + pmet_HMR_6925_REV [cytosol] -> 4-methyl-2-oxopentanoate [cytosol] + H+ [cytosol] + NADH [cytosol] | several | - | - | -
(reversible) (No2) | 0.0015753 prot_Q9H2F3 [extracellular] + pmet_HMR_6925_REV [cytosol] -> 4-methyl-2-oxopentanoate [cytosol] + H+ [cytosol] + NADH [cytosol] | several | - | - | -
(reversible) (No3) | 1.52877e-07 prot_Q13268 [extracellular] + pmet_HMR_6925_REV [cytosol] -> 4-methyl-2-oxopentanoate [cytosol] + H+ [cytosol] + NADH [cytosol] | several | - | - | -
(reversible) (No4) | 1.52877e-07 prot_Q9BUP3 [extracellular] + pmet_HMR_6925_REV [cytosol] -> 4-methyl-2-oxopentanoate [cytosol] + H+ [cytosol] + NADH [cytosol] | several | - | - | -
(reversible) (No5) | 4.78927e-05 prot_Q92506 [extracellular] + pmet_HMR_6925_REV [cytosol] -> 4-methyl-2-oxopentanoate [cytosol] + H+ [cytosol] + NADH [cytosol] | several | - | - | -
(reversible) (No6) | 0.000925926 prot_Q8IZV5 [extracellular] + pmet_HMR_6925_REV [cytosol] -> 4-methyl-2-oxopentanoate [cytosol] + H+ [cytosol] + NADH [cytosol] | several | - | - | -
(reversible) (No7) | 1.52877e-07 prot_Q5I0G3 [extracellular] + pmet_HMR_6925_REV [cytosol] -> 4-methyl-2-oxopentanoate [cytosol] + H+ [cytosol] + NADH [cytosol] | several | - | - | -
(reversible) (No8) | 1.52877e-07 prot_Q96NR8 [extracellular] + pmet_HMR_6925_REV [cytosol] -> 4-methyl-2-oxopentanoate [cytosol] + H+ [cytosol] + NADH [cytosol] | several | - | - | -
(reversible) (No9) | 1.52877e-07 prot_Q8N4T8 [extracellular] + pmet_HMR_6925_REV [cytosol] -> 4-methyl-2-oxopentanoate [cytosol] + H+ [cytosol] + NADH [cytosol] | several | - | - | -
(reversible) (No10) | 1.52877e-07 prot_Q13363 [extracellular] + pmet_HMR_6925_REV [cytosol] -> 4-methyl-2-oxopentanoate [cytosol] + H+ [cytosol] + NADH [cytosol] | several | - | - | -
(reversible) (No11) | 1.52877e-07 prot_Q8NBN7 [extracellular] + pmet_HMR_6925_REV [cytosol] -> 4-methyl-2-oxopentanoate [cytosol] + H+ [cytosol] + NADH [cytosol] | several | - | - | -
(reversible) (No12) | 7.71605e-07 prot_Q9BUT1 [extracellular] + pmet_HMR_6925_REV [cytosol] -> 4-methyl-2-oxopentanoate [cytosol] + H+ [cytosol] + NADH [cytosol] | several | - | - | -
(reversible) (No13) | 1.52877e-07 prot_Q7Z5J1 [extracellular] + pmet_HMR_6925_REV [cytosol] -> 4-methyl-2-oxopentanoate [cytosol] + H+ [cytosol] + NADH [cytosol] | several | - | - | -
(reversible) (No14) | 1.52877e-07 prot_Q8NEX9 [extracellular] + pmet_HMR_6925_REV [cytosol] -> 4-methyl-2-oxopentanoate [cytosol] + H+ [cytosol] + NADH [cytosol] | several | - | - | -
(reversible) (No15) | 0.0138889 prot_Q8N3Y7 [extracellular] + pmet_HMR_6925_REV [cytosol] -> 4-methyl-2-oxopentanoate [cytosol] + H+ [cytosol] + NADH [cytosol] | several | - | - | -
(reversible) (No16) | 1.52877e-07 prot_P80365 [extracellular] + pmet_HMR_6925_REV [cytosol] -> 4-methyl-2-oxopentanoate [cytosol] + H+ [cytosol] + NADH [cytosol] | several | - | - | -
(reversible) (No17) | 1.52877e-07 prot_A6NKP2 [extracellular] + pmet_HMR_6925_REV [cytosol] -> 4-methyl-2-oxopentanoate [cytosol] + H+ [cytosol] + NADH [cytosol] | several | - | - | -
(reversible) (No18) | 1.52877e-07 prot_Q8WUS8 [extracellular] + pmet_HMR_6925_REV [cytosol] -> 4-methyl-2-oxopentanoate [cytosol] + H+ [cytosol] + NADH [cytosol] | several | - | - | -
(reversible) (No19) | 1.52877e-07 prot_Q9NZC7 [extracellular] + pmet_HMR_6925_REV [cytosol] -> 4-methyl-2-oxopentanoate [cytosol] + H+ [cytosol] + NADH [cytosol] | several | - | - | -
(reversible) (No20) | 0.000474834 prot_Q04828 [extracellular] + pmet_HMR_6925_REV [cytosol] -> 4-methyl-2-oxopentanoate [cytosol] + H+ [cytosol] + NADH [cytosol] | several | - | - | -
(reversible) (No21) | 1.52877e-07 prot_P11766 [extracellular] + pmet_HMR_6925_REV [cytosol] -> 4-methyl-2-oxopentanoate [cytosol] + H+ [cytosol] + NADH [cytosol] | several | - | - | -
(reversible) (No22) | 1.52877e-07 prot_O60218 [extracellular] + pmet_HMR_6925_REV [cytosol] -> 4-methyl-2-oxopentanoate [cytosol] + H+ [cytosol] + NADH [cytosol] | several | - | - | -
(reversible) (No23) | 4.78927e-05 prot_Q8NBQ5 [extracellular] + pmet_HMR_6925_REV [cytosol] -> 4-methyl-2-oxopentanoate [cytosol] + H+ [cytosol] + NADH [cytosol] | several | - | - | -
(reversible) (No24) | 1.52877e-07 prot_P17516 [extracellular] + pmet_HMR_6925_REV [cytosol] -> 4-methyl-2-oxopentanoate [cytosol] + H+ [cytosol] + NADH [cytosol] | several | - | - | -
(reversible) (No25) | 4.78927e-05 prot_C9JRZ8 [extracellular] + pmet_HMR_6925_REV [cytosol] -> 4-methyl-2-oxopentanoate [cytosol] + H+ [cytosol] + NADH [cytosol] | several | - | - | -
(reversible) (No26) | 1.52877e-07 prot_Q9HBH5 [extracellular] + pmet_HMR_6925_REV [cytosol] -> 4-methyl-2-oxopentanoate [cytosol] + H+ [cytosol] + NADH [cytosol] | several | - | - | -
(reversible) (No1) | 6.94444e-05 prot_Q96RQ3 [extracellular] + pmet_HMR_6926_REV [mitochondria] -> 2-methylglutaconyl-CoA [mitochondria] + ADP [mitochondria] + Pi [mitochondria] | several | - | - | -
(reversible) (No2) | 6.94444e-05 prot_Q9HCC0 [extracellular] + pmet_HMR_6926_REV [mitochondria] -> 2-methylglutaconyl-CoA [mitochondria] + ADP [mitochondria] + Pi [mitochondria] | several | - | - | -
(reversible) (No1) | 6.94444e-05 prot_Q96RQ3 [extracellular] + pmet_HMR_6927_REV [mitochondria] -> 2-methylglutaconic acid [mitochondria] + CoA [mitochondria] | several | - | - | -
(reversible) (No2) | 6.94444e-05 prot_Q9HCC0 [extracellular] + pmet_HMR_6927_REV [mitochondria] -> 2-methylglutaconic acid [mitochondria] + CoA [mitochondria] | several | - | - | -
(reversible) (No1) | 8.68056e-05 prot_Q6IB77 [extracellular] + pmet_HMR_3743_REV [mitochondria] -> CoA [mitochondria] + N-arachidonoylglycine [mitochondria] | several | - | - | -
(reversible) (No2) | 8.68056e-05 prot_Q8WU03 [extracellular] + pmet_HMR_3743_REV [mitochondria] -> CoA [mitochondria] + N-arachidonoylglycine [mitochondria] | several | - | - | -
(reversible) (No3) | 0.0138889 prot_Q969I3 [extracellular] + pmet_HMR_3743_REV [mitochondria] -> CoA [mitochondria] + N-arachidonoylglycine [mitochondria] | several | - | - | -
(reversible) (No1) | 6.31313e-07 prot_Q8N5Z0 [extracellular] + pmet_HMR_4222_REV [cytosol] -> 4-hydroxy-2-quinolinecarboxylic acid [cytosol] + glutamate [cytosol] + H2O [cytosol] | several | - | - | -
(reversible) (No2) | 6.31313e-07 prot_Q6YP21 [extracellular] + pmet_HMR_4222_REV [cytosol] -> 4-hydroxy-2-quinolinecarboxylic acid [cytosol] + glutamate [cytosol] + H2O [cytosol] | several | - | - | -
(reversible) (No3) | 6.31313e-07 prot_Q16773 [extracellular] + pmet_HMR_4222_REV [cytosol] -> 4-hydroxy-2-quinolinecarboxylic acid [cytosol] + glutamate [cytosol] + H2O [cytosol] | several | - | - | -
(reversible) (No1) | 6.31313e-07 prot_Q8N5Z0 [extracellular] + pmet_HMR_4246_REV [cytosol] -> 3-hydroxy-L-kynurenine [cytosol] + AKG [cytosol] | several | - | - | -
(reversible) (No2) | 2.24739e-07 prot_Q6YP21 [extracellular] + pmet_HMR_4246_REV [cytosol] -> 3-hydroxy-L-kynurenine [cytosol] + AKG [cytosol] | several | - | - | -
(reversible) (No3) | 6.31313e-07 prot_Q16773 [extracellular] + pmet_HMR_4246_REV [cytosol] -> 3-hydroxy-L-kynurenine [cytosol] + AKG [cytosol] | several | - | - | -
(reversible) (No1) | 2.89352e-08 prot_P10620 [extracellular] + pmet_HMR_6723_REV [cytosol] -> 3-hydroxykynurenine-O-beta-D-glucoside [cytosol] + GSH [cytosol] | several | - | - | -
(reversible) (No2) | 2.89352e-08 prot_Q9H4Y5 [extracellular] + pmet_HMR_6723_REV [cytosol] -> 3-hydroxykynurenine-O-beta-D-glucoside [cytosol] + GSH [cytosol] | several | - | - | -
(reversible) (No3) | 2.89352e-08 prot_P09211 [extracellular] + pmet_HMR_6723_REV [cytosol] -> 3-hydroxykynurenine-O-beta-D-glucoside [cytosol] + GSH [cytosol] | several | - | - | -
(reversible) (No4) | 2.89352e-08 prot_Q99735 [extracellular] + pmet_HMR_6723_REV [cytosol] -> 3-hydroxykynurenine-O-beta-D-glucoside [cytosol] + GSH [cytosol] | several | - | - | -
(reversible) (No5) | 2.89352e-08 prot_P0CG30 [extracellular] + pmet_HMR_6723_REV [cytosol] -> 3-hydroxykynurenine-O-beta-D-glucoside [cytosol] + GSH [cytosol] | several | - | - | -
(reversible) (No6) | 2.89352e-08 prot_O43708 [extracellular] + pmet_HMR_6723_REV [cytosol] -> 3-hydroxykynurenine-O-beta-D-glucoside [cytosol] + GSH [cytosol] | several | - | - | -
(reversible) (No7) | 2.89352e-08 prot_P09488 [extracellular] + pmet_HMR_6723_REV [cytosol] -> 3-hydroxykynurenine-O-beta-D-glucoside [cytosol] + GSH [cytosol] | several | - | - | -
(reversible) (No8) | 2.89352e-08 prot_P46439 [extracellular] + pmet_HMR_6723_REV [cytosol] -> 3-hydroxykynurenine-O-beta-D-glucoside [cytosol] + GSH [cytosol] | several | - | - | -
(reversible) (No9) | 2.89352e-08 prot_P21266 [extracellular] + pmet_HMR_6723_REV [cytosol] -> 3-hydroxykynurenine-O-beta-D-glucoside [cytosol] + GSH [cytosol] | several | - | - | -
(reversible) (No10) | 2.89352e-08 prot_O14880 [extracellular] + pmet_HMR_6723_REV [cytosol] -> 3-hydroxykynurenine-O-beta-D-glucoside [cytosol] + GSH [cytosol] | several | - | - | -
(reversible) (No11) | 2.89352e-08 prot_P78417 [extracellular] + pmet_HMR_6723_REV [cytosol] -> 3-hydroxykynurenine-O-beta-D-glucoside [cytosol] + GSH [cytosol] | several | - | - | -
(reversible) (No12) | 2.89352e-08 prot_O60760 [extracellular] + pmet_HMR_6723_REV [cytosol] -> 3-hydroxykynurenine-O-beta-D-glucoside [cytosol] + GSH [cytosol] | several | - | - | -
(reversible) (No13) | 2.89352e-08 prot_Q03013 [extracellular] + pmet_HMR_6723_REV [cytosol] -> 3-hydroxykynurenine-O-beta-D-glucoside [cytosol] + GSH [cytosol] | several | - | - | -
(reversible) (No14) | 2.89352e-08 prot_O15217 [extracellular] + pmet_HMR_6723_REV [cytosol] -> 3-hydroxykynurenine-O-beta-D-glucoside [cytosol] + GSH [cytosol] | several | - | - | -
(reversible) (No15) | 2.89352e-08 prot_Q16772 [extracellular] + pmet_HMR_6723_REV [cytosol] -> 3-hydroxykynurenine-O-beta-D-glucoside [cytosol] + GSH [cytosol] | several | - | - | -
(reversible) (No16) | 2.89352e-08 prot_Q7RTV2 [extracellular] + pmet_HMR_6723_REV [cytosol] -> 3-hydroxykynurenine-O-beta-D-glucoside [cytosol] + GSH [cytosol] | several | - | - | -
(reversible) (No17) | 2.89352e-08 prot_Q9Y2Q3 [extracellular] + pmet_HMR_6723_REV [cytosol] -> 3-hydroxykynurenine-O-beta-D-glucoside [cytosol] + GSH [cytosol] | several | - | - | -
(reversible) (No18) | 2.89352e-08 prot_P28161 [extracellular] + pmet_HMR_6723_REV [cytosol] -> 3-hydroxykynurenine-O-beta-D-glucoside [cytosol] + GSH [cytosol] | several | - | - | -
(reversible) (No19) | 2.89352e-08 prot_P08263 [extracellular] + pmet_HMR_6723_REV [cytosol] -> 3-hydroxykynurenine-O-beta-D-glucoside [cytosol] + GSH [cytosol] | several | - | - | -
(reversible) (No20) | 2.89352e-08 prot_P09210 [extracellular] + pmet_HMR_6723_REV [cytosol] -> 3-hydroxykynurenine-O-beta-D-glucoside [cytosol] + GSH [cytosol] | several | - | - | -
(reversible) (No1) | 4.14594e-07 prot_P17174 [extracellular] + pmet_HMR_6725_REV [cytosol] -> AKG [cytosol] + phenylalanine [cytosol] | several | - | - | -
(reversible) (No2) | 2.52525e-06 prot_P00505 [extracellular] + pmet_HMR_6725_REV [cytosol] -> AKG [cytosol] + phenylalanine [cytosol] | several | - | - | -
(reversible) (No3) | 0.000104428 prot_P17735 [extracellular] + pmet_HMR_6725_REV [cytosol] -> AKG [cytosol] + phenylalanine [cytosol] | several | - | - | -

Subsystem: Transport